SRR9220386.asm1 (Gibbons-Lab/2021_microbiome_course_data): Methylglyoxal Metabolism
Organism: an organism or community that the file does not name
6 reactions and 8 genes.
The model file names no subsystems; reactions are grouped by the subsystem or pathway that their identifiers have in BiGG, VMH, KEGG or MetaCyc, so a group may be only a fragment of its pathway.

- Dihydroxyacetone phosphate -> Methylglyoxal + Phosphate in the cytosol. Methylglyoxal synthase (EC 4.2.3.3), encoded by k141_44_51 (can also be spontaneous).
- H+ + Methylglyoxal + Nicotinamide adenine dinucleotide phosphate - reduced -> Acetol cytosol + Nicotinamide adenine dinucleotide phosphate in the cytosol. Aldose reductase (methylglyoxal) (EC 1.1.1.-), encoded by k141_1_122 or k141_20_113 or k141_33_38 or k141_44_170.
- H+ + Methylglyoxal + Nicotinamide adenine dinucleotide - reduced -> D-Lactaldehyde + Nicotinamide adenine dinucleotide in the cytosol. D-Lactaldehyde:NAD+ 1-oxidoreductase (EC 1.1.1.78, 1.1.1.79), encoded by k141_1_122 or k141_44_170.
- H+ + D-Lactaldehyde + Nicotinamide adenine dinucleotide - reduced <-> (R)-Propane-1,2-diol + Nicotinamide adenine dinucleotide in the cytosol. Lacaldehyde reductase (R-propane-1,2-diol forming) (EC 1.1.1.77), encoded by k141_1_122.
- Reduced glutathione + Methylglyoxal -> (R)-S-Lactoylglutathione in the cytosol. Lactoylglutathione lyase (EC 4.4.1.5), encoded by k141_10_56 or k141_22_39.
- H2O + (R)-S-Lactoylglutathione -> Reduced glutathione + H+ + D-Lactate in the cytosol. Hydroxyacylglutathione hydrolase (EC 3.1.2.6), encoded by k141_32_32.